Lactobacillus paracollinoides strain TMW 1.1995 (Tjmoutinho/Lactobacillus): Transport
Organism: Secundilactobacillus paracollinoides
108 reactions and 112 genes.
The model file names no subsystems; reactions are grouped by the subsystem or pathway that their identifiers have in BiGG, VMH, KEGG or MetaCyc, so a group may be only a fragment of its pathway.

- 2 H+ [cytosol] + H2 [cytosol] + Ubiquinone-8 [cytosol] → 2 H+ [extracellular] + Ubiquinol-8 [cytosol]. hydrogenase (ubiquinone-8: 2 protons) (EC 1.18.99.1), encoded by 240427_._21_._peg_._3173.
- H2O [cytosol] + ATP [cytosol] + L-methionine R-oxide [extracellular] → ADP [cytosol] + Phosphate [cytosol] + H+ [cytosol] + L-methionine R-oxide [cytosol]. L-methionine R-oxide transport via ABC system, encoded by (240427_._21_._peg_._1882 or 240427_._21_._peg_._2334) and (240427_._21_._peg_._1884 or 240427_._21_._peg_._2335).
- H2O [cytosol] + ATP [cytosol] + Pb [cytosol] → ADP [cytosol] + Phosphate [cytosol] + H+ [cytosol] + Pb [extracellular]. Lead (Pb+2) ABC transporter, encoded by 240427_._21_._peg_._2392 or 240427_._21_._peg_._3491 or 240427_._21_._peg_._58 or 240427_._21_._peg_._872.
- Glycine [extracellular] + H+ [extracellular] ⇌ Glycine [cytosol] + H+ [cytosol]. glycine transport in/out via proton symport (EC 2.A.3.1.-), encoded by 240427_._21_._peg_._3073 or 240427_._21_._peg_._485 or 240427_._21_._peg_._486.
- H2O [cytosol] + ATP [cytosol] + L-alanylglycine [extracellular] → ADP [cytosol] + Phosphate [cytosol] + H+ [cytosol] + L-alanylglycine [cytosol]. oligopeptide-transporting ATPase (EC 3.6.3.23, 3.A.1.5.-), encoded by 240427_._21_._peg_._2012 or 240427_._21_._peg_._2010 or 240427_._21_._peg_._2011 or (240427_._21_._peg_._1358 or 240427_._21_._peg_._1555 or 240427_._21_._peg_._1814 or 240427_._21_._peg_._2007 or 240427_._21_._peg_._2008 or 240427_._21_._peg_._221 or 240427_._21_._peg_._2440 or 240427_._21_._peg_._2441 or 240427_._21_._peg_._2442 or 240427_._21_._peg_._245 or 240427_._21_._peg_._411 or 240427_._21_._peg_._493 or 240427_._21_._peg_._494).
- H2O [cytosol] + ATP [cytosol] + ala-L-Thr-L [extracellular] → ADP [cytosol] + Phosphate [cytosol] + H+ [cytosol] + ala-L-Thr-L [cytosol]. Dipeptide transport via ABC system (ala-thr) (EC 3.A.1.5.-), encoded by 240427_._21_._peg_._2012 or 240427_._21_._peg_._2010 or 240427_._21_._peg_._2011 or (240427_._21_._peg_._1358 or 240427_._21_._peg_._1555 or 240427_._21_._peg_._1814 or 240427_._21_._peg_._2007 or 240427_._21_._peg_._2008 or 240427_._21_._peg_._221 or 240427_._21_._peg_._2440 or 240427_._21_._peg_._2441 or 240427_._21_._peg_._2442 or 240427_._21_._peg_._245 or 240427_._21_._peg_._411 or 240427_._21_._peg_._493 or 240427_._21_._peg_._494).
- H2O [cytosol] + ATP [cytosol] + ala-L-glu-L [extracellular] → ADP [cytosol] + Phosphate [cytosol] + H+ [cytosol] + ala-L-glu-L [cytosol]. Dipeptide transport via ABC system (ala-glu) (EC 3.A.1.5.-), encoded by 240427_._21_._peg_._2012 or 240427_._21_._peg_._2010 or 240427_._21_._peg_._2011 or (240427_._21_._peg_._1358 or 240427_._21_._peg_._1555 or 240427_._21_._peg_._1814 or 240427_._21_._peg_._2007 or 240427_._21_._peg_._2008 or 240427_._21_._peg_._221 or 240427_._21_._peg_._2440 or 240427_._21_._peg_._2441 or 240427_._21_._peg_._2442 or 240427_._21_._peg_._245 or 240427_._21_._peg_._411 or 240427_._21_._peg_._493 or 240427_._21_._peg_._494).
- Phosphoenolpyruvate [cytosol] + Salicin [extracellular] ⇌ Pyruvate [cytosol] + Salicin-6P [cytosol]. salicin transport via PEP:Pyr PTS, encoded by 240427_._21_._peg_._3118.
- Phosphoenolpyruvate [cytosol] + GLUM [extracellular] ⇌ Pyruvate [cytosol] + D-Glucosamine phosphate [cytosol]. D-glucosamine transport via PEP:Pyr PTS, encoded by 240427_._21_._peg_._3118.
- Phosphoenolpyruvate [cytosol] + D-Fructose [extracellular] ⇌ Pyruvate [cytosol] + D-fructose-1-phosphate [cytosol]. D-fructose transport via PEP:Pyr PTS, encoded by 240427_._21_._peg_._3118.
- Phosphoenolpyruvate [cytosol] + D-Mannitol [extracellular] ⇌ Pyruvate [cytosol] + D-mannitol-1-phosphate [cytosol]. mannitol transport via PEP:Pyr PTS, encoded by 240427_._21_._peg_._1324 and 240427_._21_._peg_._1324 and 240427_._21_._peg_._1324 and 240427_._21_._peg_._3118.
- Phosphoenolpyruvate [cytosol] + Maltose [extracellular] ⇌ Pyruvate [cytosol] + maltose-6-phosphate [cytosol]. maltose transport via PEP:Pyr PTS, encoded by 240427_._21_._peg_._3118.
- Phosphoenolpyruvate [cytosol] + Sucrose [extracellular] ⇌ Pyruvate [cytosol] + 6-Phosphosucrose [cytosol]. sucrose transport via PEP:Pyr PTS, encoded by 240427_._21_._peg_._3118.
- Phosphoenolpyruvate [cytosol] + Dulcose [extracellular] ⇌ Pyruvate [cytosol] + Galactitol 1-phosphate [cytosol]. Galactitol transport via PEP:Pyr PTS, encoded by 240427_._21_._peg_._3118.
- Phosphoenolpyruvate [cytosol] + N-Acetyl-D-glucosamine [extracellular] ⇌ Pyruvate [cytosol] + N-Acetyl-D-glucosamine 6-phosphate [cytosol]. N-Acetyl-D-glucosamine transport via PEP:Pyr PTS, encoded by 240427_._21_._peg_._3118.
- Phosphoenolpyruvate [cytosol] + Ursin [extracellular] ⇌ Pyruvate [cytosol] + Arbutin-6P [cytosol]. arbutin transport via PEP:Pyr PTS, encoded by 240427_._21_._peg_._3118.
- Phosphoenolpyruvate [cytosol] + Sorbitol [extracellular] ⇌ Pyruvate [cytosol] + Sorbitol 6-phosphate [cytosol]. D-sorbitol transport via PEP:Pyr PTS, encoded by 240427_._21_._peg_._3118.
- Phosphoenolpyruvate [cytosol] + D-Mannose [extracellular] ⇌ Pyruvate [cytosol] + D-mannose-6-phosphate [cytosol]. D-mannose transport via PEP:Pyr PTS, encoded by 240427_._21_._peg_._2137 or ((240427_._21_._peg_._2134 or 240427_._21_._peg_._2135) and (240427_._21_._peg_._2134 or 240427_._21_._peg_._2135) and 240427_._21_._peg_._2136 and 240427_._21_._peg_._3118).
- D-Glucose [extracellular] + Phosphoenolpyruvate [cytosol] ⇌ Pyruvate [cytosol] + D-glucose-6-phosphate [cytosol]. D-glucose transport via PEP:Pyr PTS, encoded by 240427_._21_._peg_._3118.
- Phosphoenolpyruvate [cytosol] + TRHL [extracellular] ⇌ Pyruvate [cytosol] + Trehalose 6-phosphate [cytosol]. trehalose transport via PEP:Pyr PTS, encoded by 240427_._21_._peg_._3118.
- H2O [cytosol] + ATP [cytosol] + Cd2+ [cytosol] → ADP [cytosol] + Phosphate [cytosol] + H+ [cytosol] + Cd2+ [extracellular]. Cadmium-translocating P-type ATPase (EC 3.6.3.3, 3.6.3.46, 3.A.3.-.-), encoded by 240427_._21_._peg_._2392 or 240427_._21_._peg_._3491 or 240427_._21_._peg_._58 or 240427_._21_._peg_._872.
- H2O [cytosol] + ATP [cytosol] + Glycerol-3-phosphate [extracellular] → ADP [cytosol] + Phosphate [cytosol] + H+ [cytosol] + Glycerol-3-phosphate [cytosol]. ATP phosphohydrolase (glycerol-3-phosphate-importing) (EC 3.6.3.20, 7.6.2.j), encoded by 240427_._21_._peg_._1485 or 240427_._21_._peg_._1484.
- H2O [cytosol] → H2O [extracellular]. H2Ot5, no gene assigned.
- L-Glutamate [extracellular] + Na+ [extracellular] ⇌ L-Glutamate [cytosol] + Na+ [cytosol]. Na+/glutamate symport, encoded by 240427_._21_._peg_._1162 or 240427_._21_._peg_._1673.
- NADH [cytosol] + NADP [cytosol] + 2 H+ [extracellular] ⇌ NAD [cytosol] + NADPH [cytosol] + 2 H+ [cytosol]. NAD(P) transhydrogenase (EC 1.6.1.1), encoded by (240427_._21_._peg_._2289 or 240427_._21_._peg_._2290) and 240427_._21_._peg_._2291.
- H2O [cytosol] + ATP [cytosol] + Cys-Gly [extracellular] → ADP [cytosol] + Phosphate [cytosol] + H+ [cytosol] + Cys-Gly [cytosol]. oligopeptide-transporting ATPase (EC 3.6.3.23, 3.A.1.5.-), encoded by 240427_._21_._peg_._2012 or 240427_._21_._peg_._2010 or 240427_._21_._peg_._2011 or (240427_._21_._peg_._1358 or 240427_._21_._peg_._1555 or 240427_._21_._peg_._1814 or 240427_._21_._peg_._2007 or 240427_._21_._peg_._2008 or 240427_._21_._peg_._221 or 240427_._21_._peg_._2440 or 240427_._21_._peg_._2441 or 240427_._21_._peg_._2442 or 240427_._21_._peg_._245 or 240427_._21_._peg_._411 or 240427_._21_._peg_._493 or 240427_._21_._peg_._494).
- H+ [extracellular] + GLCN [extracellular] ⇌ H+ [cytosol] + GLCN [cytosol]. D-gluconate transport via proton symport, reversible, encoded by 240427_._21_._peg_._236 or 240427_._21_._peg_._3151.
- NH3 [extracellular] ⇌ NH3 [cytosol]. Ammonia transport via diffusion, encoded by 240427_._21_._peg_._2848.
- L-Arginine [extracellular] + Ornithine [cytosol] ⇌ L-Arginine [cytosol] + Ornithine [extracellular]. arginine/ornithine antiporter, encoded by 240427_._21_._peg_._1465 or 240427_._21_._peg_._2453 or 240427_._21_._peg_._662 or 240427_._21_._peg_._663 or 240427_._21_._peg_._666 or 240427_._21_._peg_._739.
- H2O [cytosol] + ATP [cytosol] + Ni2+ [extracellular] → ADP [cytosol] + Phosphate [cytosol] + H+ [cytosol] + Ni2+ [cytosol]. nickel transport via ABC system (EC 3.6.3.24, 7.2.2.i), encoded by 240427_._21_._peg_._1724 or 240427_._21_._peg_._3194.
- H2O [cytosol] + ATP [cytosol] + Fe2+ [extracellular] → ADP [cytosol] + Phosphate [cytosol] + H+ [cytosol] + Fe2+ [cytosol]. iron (II) transport via ABC system, encoded by 240427_._21_._peg_._434 or 240427_._21_._peg_._435.
- H2O [cytosol] + ATP [cytosol] + Gly-Met [extracellular] → ADP [cytosol] + Phosphate [cytosol] + H+ [cytosol] + Gly-Met [cytosol]. oligopeptide-transporting ATPase (EC 3.6.3.23, 3.A.1.5.-), encoded by 240427_._21_._peg_._2012 or 240427_._21_._peg_._2010 or 240427_._21_._peg_._2011 or (240427_._21_._peg_._1358 or 240427_._21_._peg_._1555 or 240427_._21_._peg_._1814 or 240427_._21_._peg_._2007 or 240427_._21_._peg_._2008 or 240427_._21_._peg_._221 or 240427_._21_._peg_._2440 or 240427_._21_._peg_._2441 or 240427_._21_._peg_._2442 or 240427_._21_._peg_._245 or 240427_._21_._peg_._411 or 240427_._21_._peg_._493 or 240427_._21_._peg_._494).
- H2O [cytosol] + ATP [cytosol] + Phosphate [extracellular] ⇌ ADP [cytosol] + 2 Phosphate [cytosol] + H+ [cytosol]. phosphate-transporting ATPase (EC 3.6.3.27, 3.A.1.7.-, 7.3.2.1), encoded by (240427_._21_._peg_._1601 or 240427_._21_._peg_._1602 or 240427_._21_._peg_._2216 or 240427_._21_._peg_._2217) and (240427_._21_._peg_._1603 or 240427_._21_._peg_._1604 or 240427_._21_._peg_._2215) and (240427_._21_._peg_._1605 or 240427_._21_._peg_._2214) and (240427_._21_._peg_._1606 or 240427_._21_._peg_._2213).
- H2O [cytosol] + ATP [cytosol] + L-Methionine [extracellular] → ADP [cytosol] + Phosphate [cytosol] + L-Methionine [cytosol] + H+ [cytosol]. nonpolar-amino-acid-transporting ATPase (EC 3.6.3.22), encoded by (240427_._21_._peg_._1882 or 240427_._21_._peg_._2334) and (240427_._21_._peg_._1884 or 240427_._21_._peg_._2335).
- 0.5 O2 [cytosol] + 2.5 H+ [cytosol] + Ubiquinol-8 [cytosol] → H2O [cytosol] + 2.5 H+ [extracellular] + Ubiquinone-8 [cytosol]. cytochrome oxidase bo3 (ubiquinol-8: 2.5 protons), encoded by 240427_._21_._peg_._3172 and 240427_._21_._peg_._3173.
- H2O [cytosol] + ATP [cytosol] + Choline sulfate [extracellular] → ADP [cytosol] + Phosphate [cytosol] + H+ [cytosol] + Choline sulfate [cytosol]. Choline ABC transport, encoded by 240427_._21_._peg_._1514.
- H2O [cytosol] + ATP [cytosol] + Zn2+ [extracellular] → ADP [cytosol] + Phosphate [cytosol] + Zn2+ [cytosol] + H+ [cytosol]. zinc transport via ABC system (EC 3.A.1.15.-, 7.2.2.s), encoded by 240427_._21_._peg_._126.
- H2O [cytosol] + ATP [cytosol] + Choline [extracellular] → ADP [cytosol] + Phosphate [cytosol] + H+ [cytosol] + Choline [cytosol]. choline transport via ABC system, encoded by 240427_._21_._peg_._1514.
- H2O [cytosol] + ATP [cytosol] + ala-L-asp-L [extracellular] → ADP [cytosol] + Phosphate [cytosol] + H+ [cytosol] + ala-L-asp-L [cytosol]. oligopeptide-transporting ATPase (EC 3.6.3.23, 3.A.1.5.-), encoded by 240427_._21_._peg_._2012 or 240427_._21_._peg_._2010 or 240427_._21_._peg_._2011 or (240427_._21_._peg_._1358 or 240427_._21_._peg_._1555 or 240427_._21_._peg_._1814 or 240427_._21_._peg_._2007 or 240427_._21_._peg_._2008 or 240427_._21_._peg_._221 or 240427_._21_._peg_._2440 or 240427_._21_._peg_._2441 or 240427_._21_._peg_._2442 or 240427_._21_._peg_._245 or 240427_._21_._peg_._411 or 240427_._21_._peg_._493 or 240427_._21_._peg_._494).
- H2O [cytosol] + ATP [cytosol] + Gly-Phe [extracellular] → ADP [cytosol] + Phosphate [cytosol] + H+ [cytosol] + Gly-Phe [cytosol]. Gly-Phe ABC transporters (EC 3.A.1.5.-), encoded by 240427_._21_._peg_._2012 or 240427_._21_._peg_._2010 or 240427_._21_._peg_._2011 or (240427_._21_._peg_._1358 or 240427_._21_._peg_._1555 or 240427_._21_._peg_._1814 or 240427_._21_._peg_._2007 or 240427_._21_._peg_._2008 or 240427_._21_._peg_._221 or 240427_._21_._peg_._2440 or 240427_._21_._peg_._2441 or 240427_._21_._peg_._2442 or 240427_._21_._peg_._245 or 240427_._21_._peg_._411 or 240427_._21_._peg_._493 or 240427_._21_._peg_._494).
- H+ [extracellular] + D-Serine [extracellular] ⇌ H+ [cytosol] + D-Serine [cytosol]. D-serine transport via proton symport (EC 2.A.3.1.-), encoded by 240427_._21_._peg_._3073 or 240427_._21_._peg_._485 or 240427_._21_._peg_._486.
- L-Serine [extracellular] + H+ [extracellular] ⇌ L-Serine [cytosol] + H+ [cytosol]. SERt2 (EC 2.A.42.-.-), encoded by 240427_._21_._peg_._3073 or 240427_._21_._peg_._485 or 240427_._21_._peg_._486.
- H+ [extracellular] + Xylose [extracellular] ⇌ H+ [cytosol] + Xylose [cytosol]. D-xylose transport in via proton symport, encoded by (240427_._21_._peg_._1408 or 240427_._21_._peg_._1542 or 240427_._21_._peg_._3576 or 240427_._21_._peg_._512) or 240427_._21_._peg_._441.
- H2O [cytosol] + ATP [cytosol] + D-Methionine [extracellular] → ADP [cytosol] + Phosphate [cytosol] + H+ [cytosol] + D-Methionine [cytosol]. D-methionine transport via ABC system (EC 7.4.2.j), encoded by (240427_._21_._peg_._1882 or 240427_._21_._peg_._2334) and (240427_._21_._peg_._1884 or 240427_._21_._peg_._2335).
- H2O [cytosol] + ATP [cytosol] + Butyro-betaine [extracellular] → ADP [cytosol] + Phosphate [cytosol] + H+ [cytosol] + Butyro-betaine [cytosol]. Butyro-betaine ABC transport, encoded by (240427_._21_._peg_._3141 or 240427_._21_._peg_._616) and (240427_._21_._peg_._3141 or 240427_._21_._peg_._616) and 240427_._21_._peg_._3142.
- H2O [cytosol] + ATP [cytosol] + Gly-Cys [extracellular] → ADP [cytosol] + Phosphate [cytosol] + H+ [cytosol] + Gly-Cys [cytosol]. Gly-Cys ABC transporters (EC 3.A.1.5.-), encoded by 240427_._21_._peg_._2012 or 240427_._21_._peg_._2010 or 240427_._21_._peg_._2011 or (240427_._21_._peg_._1358 or 240427_._21_._peg_._1555 or 240427_._21_._peg_._1814 or 240427_._21_._peg_._2007 or 240427_._21_._peg_._2008 or 240427_._21_._peg_._221 or 240427_._21_._peg_._2440 or 240427_._21_._peg_._2441 or 240427_._21_._peg_._2442 or 240427_._21_._peg_._245 or 240427_._21_._peg_._411 or 240427_._21_._peg_._493 or 240427_._21_._peg_._494).
- H+ [extracellular] + XAN [extracellular] ⇌ H+ [cytosol] + XAN [cytosol]. Xanthine ion-coupled transport (EC 2.A.40.-.-), encoded by 240427_._21_._peg_._1367 or 240427_._21_._peg_._1639.
- H2O [cytosol] + ATP [cytosol] + Gly-Gln [extracellular] → ADP [cytosol] + Phosphate [cytosol] + H+ [cytosol] + Gly-Gln [cytosol]. oligopeptide-transporting ATPase (EC 3.6.3.23, 3.A.1.5.-), encoded by 240427_._21_._peg_._2012 or 240427_._21_._peg_._2010 or 240427_._21_._peg_._2011 or (240427_._21_._peg_._1358 or 240427_._21_._peg_._1555 or 240427_._21_._peg_._1814 or 240427_._21_._peg_._2007 or 240427_._21_._peg_._2008 or 240427_._21_._peg_._221 or 240427_._21_._peg_._2440 or 240427_._21_._peg_._2441 or 240427_._21_._peg_._2442 or 240427_._21_._peg_._245 or 240427_._21_._peg_._411 or 240427_._21_._peg_._493 or 240427_._21_._peg_._494).
- H+ [extracellular] + Allantoin [extracellular] ⇌ H+ [cytosol] + Allantoin [cytosol]. allantoin transport in via proton symport, encoded by 240427_._21_._peg_._2044 or 240427_._21_._peg_._625.
- H+ [extracellular] + Riboflavin [extracellular] ⇌ H+ [cytosol] + Riboflavin [cytosol]. riboflavin transport in via proton symport, encoded by 240427_._21_._peg_._2715.
- H+ [extracellular] + D-Alanine [extracellular] ⇌ H+ [cytosol] + D-Alanine [cytosol]. D-alanine transport via proton symport (EC 2.A.3.1.-), encoded by (240427_._21_._peg_._3073 or 240427_._21_._peg_._485 or 240427_._21_._peg_._486) or (240427_._21_._peg_._3073 or 240427_._21_._peg_._485 or 240427_._21_._peg_._486).
- H+ [extracellular] + Galactose [extracellular] ⇌ H+ [cytosol] + Galactose [cytosol]. D-galactose transport in via proton symport, encoded by 240427_._21_._peg_._1901 or 240427_._21_._peg_._3336.
- H+ [extracellular] + Cytosine [extracellular] ⇌ H+ [cytosol] + Cytosine [cytosol]. cytosine transport in via proton symport, encoded by 240427_._21_._peg_._2044 or 240427_._21_._peg_._625.
- L-Malate [extracellular] + Na+ [extracellular] ⇌ L-Malate [cytosol] + Na+ [cytosol]. Na+/malate symporter, encoded by 240427_._21_._peg_._1475 or 240427_._21_._peg_._1476 or 240427_._21_._peg_._377.
- H+ [extracellular] + L-Malate [extracellular] ⇌ H+ [cytosol] + L-Malate [cytosol]. Maltose permease MAL31 (EC 2.A.56.-.-), encoded by 240427_._21_._peg_._1475 or 240427_._21_._peg_._1476 or 240427_._21_._peg_._377.
- H+ [extracellular] + Thiamin [extracellular] ⇌ H+ [cytosol] + Thiamin [cytosol]. Thiamine transporter, encoded by 240427_._21_._peg_._2044 or 240427_._21_._peg_._625.
- L-Lysine [extracellular] + H+ [extracellular] ⇌ L-Lysine [cytosol] + H+ [cytosol]. L-lysine reversible transport via proton symport, encoded by 240427_._21_._peg_._2060.
- H2O [cytosol] + ATP [cytosol] + BET [extracellular] → ADP [cytosol] + Phosphate [cytosol] + H+ [cytosol] + BET [cytosol]. Glycine betaine transport via ABC system (EC 3.A.1.12.-), encoded by ((240427_._21_._peg_._3141 or 240427_._21_._peg_._616) and (240427_._21_._peg_._3141 or 240427_._21_._peg_._616) and 240427_._21_._peg_._3142) or 240427_._21_._peg_._617 or 240427_._21_._peg_._615 or 240427_._21_._peg_._3142.
- H2O [cytosol] + ATP [cytosol] + Gly-Tyr [extracellular] → ADP [cytosol] + Phosphate [cytosol] + H+ [cytosol] + Gly-Tyr [cytosol]. Gly-Try ABC transporters (EC 3.A.1.5.-), encoded by 240427_._21_._peg_._2012 or 240427_._21_._peg_._2010 or 240427_._21_._peg_._2011 or (240427_._21_._peg_._1358 or 240427_._21_._peg_._1555 or 240427_._21_._peg_._1814 or 240427_._21_._peg_._2007 or 240427_._21_._peg_._2008 or 240427_._21_._peg_._221 or 240427_._21_._peg_._2440 or 240427_._21_._peg_._2441 or 240427_._21_._peg_._2442 or 240427_._21_._peg_._245 or 240427_._21_._peg_._411 or 240427_._21_._peg_._493 or 240427_._21_._peg_._494).
- H2O [cytosol] + ATP [cytosol] + fe3 [extracellular] → ADP [cytosol] + Phosphate [cytosol] + H+ [cytosol] + fe3 [cytosol]. ATP phosphohydrolase (ferric-ion-transporting) (EC 3.6.3.30, 7.2.2.e), no gene assigned.
- H+ [cytosol] + Na+ [extracellular] ⇌ H+ [extracellular] + Na+ [cytosol]. Proton sodium antiport, encoded by (240427_._21_._peg_._144 or 240427_._21_._peg_._1994) or (240427_._21_._peg_._2254 or 240427_._21_._peg_._2775 or 240427_._21_._peg_._682) or (240427_._21_._peg_._2254 or 240427_._21_._peg_._2775 or 240427_._21_._peg_._682).
- 2 H+ [cytosol] + Nitrate [cytosol] + Menaquinol 8 [cytosol] ⇌ H2O [cytosol] + 2 H+ [extracellular] + Nitrite [cytosol] + Menaquinone 8 [cytosol]. Nitrate reductase (Menaquinol-8), encoded by 240427_._21_._peg_._444 and 240427_._21_._peg_._445 and 240427_._21_._peg_._446 and 240427_._21_._peg_._447.
- H2O [cytosol] + ATP [cytosol] + L-Proline [extracellular] → ADP [cytosol] + Phosphate [cytosol] + H+ [cytosol] + L-Proline [cytosol]. nonpolar-amino-acid-transporting ATPase (EC 3.6.3.22), encoded by 240427_._21_._peg_._617 or 240427_._21_._peg_._615.
- Mn2+ [extracellular] + H+ [extracellular] → Mn2+ [cytosol] + H+ [cytosol]. manganese transport in via proton symport (EC 2.A.55.-.-), encoded by 240427_._21_._peg_._1205 or 240427_._21_._peg_._1269 or 240427_._21_._peg_._1270.
- Co2+ [cytosol] ⇌ Co2+ [extracellular]. cobalt transport in/out via permease (no H+), encoded by 240427_._21_._peg_._2571 or 240427_._21_._peg_._2969.
- 2 H+ [cytosol] + Nitrate [cytosol] + Ubiquinol-8 [cytosol] → H2O [cytosol] + 2 H+ [extracellular] + Nitrite [cytosol] + Ubiquinone-8 [cytosol]. Nitrate reductase (Ubiquinol-8) (EC 1.7.99.4), encoded by 240427_._21_._peg_._444 and 240427_._21_._peg_._445 and 240427_._21_._peg_._446 and 240427_._21_._peg_._447.
- H2O [cytosol] + ATP [cytosol] + ARSENOBETAINE [extracellular] → ADP [cytosol] + Phosphate [cytosol] + H+ [cytosol] + ARSENOBETAINE [cytosol]. arsenobetaine transport in via ABC system, encoded by (240427_._21_._peg_._3141 or 240427_._21_._peg_._616) and (240427_._21_._peg_._3141 or 240427_._21_._peg_._616) and 240427_._21_._peg_._3142.
- H2O [cytosol] + ATP [cytosol] + L-Methionine S-oxide [extracellular] → ADP [cytosol] + Phosphate [cytosol] + H+ [cytosol] + L-Methionine S-oxide [cytosol]. L-methionine S-oxide transport via ABC system, encoded by (240427_._21_._peg_._1882 or 240427_._21_._peg_._2334) and (240427_._21_._peg_._1884 or 240427_._21_._peg_._2335).
- Cl- [cytosol] ⇌ Cl- [extracellular]. chlorideion transport out via diffusion, encoded by 240427_._21_._peg_._1927.
- 2-Oxoglutarate [extracellular] + H+ [extracellular] ⇌ 2-Oxoglutarate [cytosol] + H+ [cytosol]. Transport of a-ketoglutarate, extracellular (EC 2.A.1.6.-), encoded by 240427_._21_._peg_._1475 or 240427_._21_._peg_._1476 or 240427_._21_._peg_._377.
- H2O [cytosol] + ATP [cytosol] + Hg2+ [cytosol] → ADP [cytosol] + Phosphate [cytosol] + H+ [cytosol] + Hg2+ [extracellular]. Mercury (Hg+2) ABC transporter, encoded by 240427_._21_._peg_._2392 or 240427_._21_._peg_._3491 or 240427_._21_._peg_._58 or 240427_._21_._peg_._872.
- H2O [cytosol] + ATP [cytosol] + Ala-Leu [extracellular] → ADP [cytosol] + Phosphate [cytosol] + H+ [cytosol] + Ala-Leu [cytosol]. oligopeptide-transporting ATPase (EC 3.6.3.23, 3.A.1.5.-), encoded by 240427_._21_._peg_._2012 or 240427_._21_._peg_._2010 or 240427_._21_._peg_._2011 or (240427_._21_._peg_._1358 or 240427_._21_._peg_._1555 or 240427_._21_._peg_._1814 or 240427_._21_._peg_._2007 or 240427_._21_._peg_._2008 or 240427_._21_._peg_._221 or 240427_._21_._peg_._2440 or 240427_._21_._peg_._2441 or 240427_._21_._peg_._2442 or 240427_._21_._peg_._245 or 240427_._21_._peg_._411 or 240427_._21_._peg_._493 or 240427_._21_._peg_._494).
- H2O [cytosol] + ATP [cytosol] + gly-asp-L [extracellular] → ADP [cytosol] + Phosphate [cytosol] + H+ [cytosol] + gly-asp-L [cytosol]. oligopeptide-transporting ATPase (EC 3.6.3.23), encoded by 240427_._21_._peg_._2012 or 240427_._21_._peg_._2010 or 240427_._21_._peg_._2011 or (240427_._21_._peg_._1358 or 240427_._21_._peg_._1555 or 240427_._21_._peg_._1814 or 240427_._21_._peg_._2007 or 240427_._21_._peg_._2008 or 240427_._21_._peg_._221 or 240427_._21_._peg_._2440 or 240427_._21_._peg_._2441 or 240427_._21_._peg_._2442 or 240427_._21_._peg_._245 or 240427_._21_._peg_._411 or 240427_._21_._peg_._493 or 240427_._21_._peg_._494).
- 0.5 O2 [cytosol] + 2 H+ [cytosol] + Menaquinol 8 [cytosol] → H2O [cytosol] + 2 H+ [extracellular] + Menaquinone 8 [cytosol]. cytochrome oxidase bd (menaquinol-8: 2 protons), encoded by 240427_._21_._peg_._3173 or 240427_._21_._peg_._3172.
- H+ [extracellular] + HYXN [extracellular] ⇌ H+ [cytosol] + HYXN [cytosol]. Hypoxanthine ion-coupled transport, encoded by 240427_._21_._peg_._1144.
- H2O [cytosol] + ATP [cytosol] + crotonobetaine [extracellular] → ADP [cytosol] + Phosphate [cytosol] + H+ [cytosol] + crotonobetaine [cytosol]. Crotono-betaine ABC transport, encoded by (240427_._21_._peg_._3141 or 240427_._21_._peg_._616) and (240427_._21_._peg_._3141 or 240427_._21_._peg_._616) and 240427_._21_._peg_._3142.
- H2O [cytosol] + ATP [cytosol] + gly-pro-L [extracellular] → ADP [cytosol] + Phosphate [cytosol] + H+ [cytosol] + gly-pro-L [cytosol]. Dipeptide transport via ABC system (gly-pro-L) (EC 3.A.1.5.-), encoded by 240427_._21_._peg_._2012 or 240427_._21_._peg_._2010 or 240427_._21_._peg_._2011 or (240427_._21_._peg_._1358 or 240427_._21_._peg_._1555 or 240427_._21_._peg_._1814 or 240427_._21_._peg_._2007 or 240427_._21_._peg_._2008 or 240427_._21_._peg_._221 or 240427_._21_._peg_._2440 or 240427_._21_._peg_._2441 or 240427_._21_._peg_._2442 or 240427_._21_._peg_._245 or 240427_._21_._peg_._411 or 240427_._21_._peg_._493 or 240427_._21_._peg_._494).
- H2O [cytosol] + ATP [cytosol] + Gly-Leu [extracellular] → ADP [cytosol] + Phosphate [cytosol] + H+ [cytosol] + Gly-Leu [cytosol]. Gly-Leu ABC transporters (EC 3.A.1.5.-), encoded by 240427_._21_._peg_._2012 or 240427_._21_._peg_._2010 or 240427_._21_._peg_._2011 or (240427_._21_._peg_._1358 or 240427_._21_._peg_._1555 or 240427_._21_._peg_._1814 or 240427_._21_._peg_._2007 or 240427_._21_._peg_._2008 or 240427_._21_._peg_._221 or 240427_._21_._peg_._2440 or 240427_._21_._peg_._2441 or 240427_._21_._peg_._2442 or 240427_._21_._peg_._245 or 240427_._21_._peg_._411 or 240427_._21_._peg_._493 or 240427_._21_._peg_._494).
- H2O [cytosol] + ATP [cytosol] + BIOT [extracellular] → ADP [cytosol] + Phosphate [cytosol] + H+ [cytosol] + BIOT [cytosol]. Biotin ABC transporter, encoded by 240427_._21_._peg_._1363.
- O2 [extracellular] ⇌ O2 [cytosol]. O2 transport via diffusion, no gene assigned.
- H2O [cytosol] + ATP [cytosol] + gly-glu-L [extracellular] → ADP [cytosol] + Phosphate [cytosol] + H+ [cytosol] + gly-glu-L [cytosol]. Dipeptide transport via ABC system (gly-glu), encoded by 240427_._21_._peg_._2012 or 240427_._21_._peg_._2010 or 240427_._21_._peg_._2011 or (240427_._21_._peg_._1358 or 240427_._21_._peg_._1555 or 240427_._21_._peg_._1814 or 240427_._21_._peg_._2007 or 240427_._21_._peg_._2008 or 240427_._21_._peg_._221 or 240427_._21_._peg_._2440 or 240427_._21_._peg_._2441 or 240427_._21_._peg_._2442 or 240427_._21_._peg_._245 or 240427_._21_._peg_._411 or 240427_._21_._peg_._493 or 240427_._21_._peg_._494).
- H2O [cytosol] + ATP [cytosol] + Ala-Gln [extracellular] → ADP [cytosol] + Phosphate [cytosol] + H+ [cytosol] + Ala-Gln [cytosol]. oligopeptide-transporting ATPase (EC 3.6.3.23, 3.A.1.5.-), encoded by 240427_._21_._peg_._2012 or 240427_._21_._peg_._2010 or 240427_._21_._peg_._2011 or (240427_._21_._peg_._1358 or 240427_._21_._peg_._1555 or 240427_._21_._peg_._1814 or 240427_._21_._peg_._2007 or 240427_._21_._peg_._2008 or 240427_._21_._peg_._221 or 240427_._21_._peg_._2440 or 240427_._21_._peg_._2441 or 240427_._21_._peg_._2442 or 240427_._21_._peg_._245 or 240427_._21_._peg_._411 or 240427_._21_._peg_._493 or 240427_._21_._peg_._494).
- H+ [extracellular] + Uracil [extracellular] ⇌ H+ [cytosol] + Uracil [cytosol]. Uracil permease (EC 2.A.40.-.-), encoded by (240427_._21_._peg_._2044 or 240427_._21_._peg_._625) or 240427_._21_._peg_._2043.
- H2O [cytosol] + ATP [cytosol] + L-Glutamine [extracellular] → ADP [cytosol] + Phosphate [cytosol] + L-Glutamine [cytosol] + H+ [cytosol]. ATP phosphohydrolase (polar-amino-acid-importing) (EC 3.6.3.21, 7.4.2.1), encoded by 240427_._21_._peg_._2002.
- H2O [cytosol] + ATP [cytosol] + met-L-ala-L [extracellular] → ADP [cytosol] + Phosphate [cytosol] + H+ [cytosol] + met-L-ala-L [cytosol]. Dipeptide transport via ABC system (met-ala) (EC 3.A.1.5.-), encoded by 240427_._21_._peg_._2012 or 240427_._21_._peg_._2010 or 240427_._21_._peg_._2011 or (240427_._21_._peg_._1358 or 240427_._21_._peg_._1555 or 240427_._21_._peg_._1814 or 240427_._21_._peg_._2007 or 240427_._21_._peg_._2008 or 240427_._21_._peg_._221 or 240427_._21_._peg_._2440 or 240427_._21_._peg_._2441 or 240427_._21_._peg_._2442 or 240427_._21_._peg_._245 or 240427_._21_._peg_._411 or 240427_._21_._peg_._493 or 240427_._21_._peg_._494).
- H2O [cytosol] + ATP [cytosol] + gly-asn-L [extracellular] → ADP [cytosol] + Phosphate [cytosol] + H+ [cytosol] + gly-asn-L [cytosol]. Dipeptide transport via ABC system (gly-asn) (EC 3.A.1.5.-), encoded by 240427_._21_._peg_._2012 or 240427_._21_._peg_._2010 or 240427_._21_._peg_._2011 or (240427_._21_._peg_._1358 or 240427_._21_._peg_._1555 or 240427_._21_._peg_._1814 or 240427_._21_._peg_._2007 or 240427_._21_._peg_._2008 or 240427_._21_._peg_._221 or 240427_._21_._peg_._2440 or 240427_._21_._peg_._2441 or 240427_._21_._peg_._2442 or 240427_._21_._peg_._245 or 240427_._21_._peg_._411 or 240427_._21_._peg_._493 or 240427_._21_._peg_._494).
- K+ [extracellular] ⇌ K+ [cytosol]. Potassium uptake (EC 1.A.1.-.-), encoded by 240427_._21_._peg_._3094.
- H+ [extracellular] + LACT [extracellular] ⇌ H+ [cytosol] + LACT [cytosol]. Lactose transport via proton symport, encoded by 240427_._21_._peg_._1692.
- H2O [cytosol] + ATP [cytosol] + Ala-His [extracellular] → ADP [cytosol] + Phosphate [cytosol] + H+ [cytosol] + Ala-His [cytosol]. oligopeptide-transporting ATPase (EC 3.6.3.23, 3.A.1.5.-), encoded by 240427_._21_._peg_._2012 or 240427_._21_._peg_._2010 or 240427_._21_._peg_._2011 or (240427_._21_._peg_._1358 or 240427_._21_._peg_._1555 or 240427_._21_._peg_._1814 or 240427_._21_._peg_._2007 or 240427_._21_._peg_._2008 or 240427_._21_._peg_._221 or 240427_._21_._peg_._2440 or 240427_._21_._peg_._2441 or 240427_._21_._peg_._2442 or 240427_._21_._peg_._245 or 240427_._21_._peg_._411 or 240427_._21_._peg_._493 or 240427_._21_._peg_._494).
- H2O [cytosol] + ATP [cytosol] + Thiamin [extracellular] → ADP [cytosol] + Phosphate [cytosol] + H+ [cytosol] + Thiamin [cytosol]. thiamine transport via ABC system (EC 7.6.2.p), encoded by 240427_._21_._peg_._1955 and 240427_._21_._peg_._1956.
- CO2 [extracellular] ⇌ CO2 [cytosol]. CO2 transporter via diffusion, no gene assigned.
- NAD [cytosol] + 2.8 H+ [extracellular] + 2-Demethylmenaquinol 8 [cytosol] → NADH [cytosol] + 3.8 H+ [cytosol] + 2-Demethylmenaquinone 8 [cytosol]. NADH dehydrogenase (demethylmenaquinone-8 & 2.8 protons) (EC 1.6.5.3), no gene assigned.
- H2O [cytosol] + ATP [cytosol] + Spermidine [extracellular] → ADP [cytosol] + Phosphate [cytosol] + H+ [cytosol] + Spermidine [cytosol]. spermidine transport via ABC system (EC 3.6.3.31), no gene assigned.
- L-Tryptophan [extracellular] + H+ [extracellular] → L-Tryptophan [cytosol] + H+ [cytosol]. L-tryptophan transport in via proton symport (EC 2.A.3.1.-), no gene assigned.
- Ca2+ [extracellular] + H+ [cytosol] → Ca2+ [cytosol] + H+ [extracellular]. calcium transport in/out via proton antiporter (EC 2.A.19.-.-), no gene assigned.
- H+ [extracellular] + ocdca [extracellular] → H+ [cytosol] + ocdca [cytosol]. Octadecanoate transport via proton symport, no gene assigned.
- H2O [cytosol] + ATP [cytosol] + Cobinamide [extracellular] → ADP [cytosol] + Phosphate [cytosol] + H+ [cytosol] + Cobinamide [cytosol]. Cobinamide transport via ABC system (EC 7.6.2.g), no gene assigned.
- CoA [extracellular] → CoA [cytosol]. CoA transporter, no gene assigned.
- Menaquinone 7 [extracellular] → Menaquinone 7 [cytosol]. Menaquinone transport, no gene assigned.
- Sulfate [extracellular] + H+ [extracellular] → Sulfate [cytosol] + H+ [cytosol]. sulfate transport in via proton symport (EC 2.A.53.-.-), no gene assigned.
- H2O [cytosol] + ATP [cytosol] + L-Isoleucine [extracellular] → ADP [cytosol] + Phosphate [cytosol] + H+ [cytosol] + L-Isoleucine [cytosol]. nonpolar-amino-acid-transporting ATPase (EC 3.6.3.22), no gene assigned.
- Nicotinamide ribonucleotide [extracellular] → Nicotinamide ribonucleotide [cytosol]. NMN permease, no gene assigned.
- H2O [cytosol] + ATP [cytosol] + Heme [extracellular] → ADP [cytosol] + Phosphate [cytosol] + Heme [cytosol] + H+ [cytosol]. Heme transport via ABC system, no gene assigned.
- H+ [extracellular] + Folate [extracellular] → H+ [cytosol] + Folate [cytosol]. folate transport via proton simport, no gene assigned.
- H2O [cytosol] + ATP [cytosol] + Cu2+ [extracellular] → ADP [cytosol] + Phosphate [cytosol] + Cu2+ [cytosol] + H+ [cytosol]. Copper transport via ABC system, encoded by 240427_._21_._peg_._2392 or 240427_._21_._peg_._3491 or 240427_._21_._peg_._58 or 240427_._21_._peg_._872.
- H2O [cytosol] + ATP [cytosol] + Cu2+ [cytosol] → ADP [cytosol] + Phosphate [cytosol] + Cu2+ [extracellular] + H+ [cytosol]. Copper-transporting ATPase (EC 3.6.3.-, 3.6.3.4, 3.A.3.-.-), encoded by 240427_._21_._peg_._2392 or 240427_._21_._peg_._3491 or 240427_._21_._peg_._58 or 240427_._21_._peg_._872.
- H2O [cytosol] + ATP [cytosol] + Mg [extracellular] → ADP [cytosol] + Phosphate [cytosol] + H+ [cytosol] + Mg [cytosol]. Mg2+-importing ATPase (EC 3.6.3.2, 7.2.2.m), no gene assigned.
- Mg [cytosol] ⇌ Mg [extracellular]. magnesium transport in/out via permease (no H+) (EC 1.A.35.-.-), encoded by 240427_._21_._peg_._2571 or 240427_._21_._peg_._2969.